Organism: Drosophila melanogaster

Reactions catalysed
PG(16:1(9Z)/20:0) + CDP-DG(20:0/20:0) => CL(16:1(9Z)/20:0/20:0/20:0) + Cytidine monophosphate
PG(16:1(9Z)/20:0) + CDP-DG(20:0/20:1(11Z)) => CL(16:1(9Z)/20:0/20:0/20:1(11Z)) + Cytidine monophosphate
PG(16:1(9Z)/20:0) + CDP-DG(20:0/20:4(5Z,8Z,11Z,14Z)) => CL(16:1(9Z)/20:0/20:0/20:4(5Z,8Z,11Z,14Z)) + Cytidine monophosphate
PG(16:1(9Z)/20:0) + CDP-DG(20:0/20:4(8Z,11Z,14Z,17Z)) => CL(16:1(9Z)/20:0/20:0/20:4(8Z,11Z,14Z,17Z)) + Cytidine monophosphate
PG(16:1(9Z)/20:0) + CDP-DG(20:0/22:0) => CL(16:1(9Z)/20:0/20:0/22:0) + Cytidine monophosphate
PG(16:1(9Z)/20:0) + CDP-DG(20:0/22:1(13Z)) => CL(16:1(9Z)/20:0/20:0/22:1(13Z)) + Cytidine monophosphate
PG(16:1(9Z)/20:0) + CDP-DG(20:1(11Z)/20:1(11Z)) => CL(16:1(9Z)/20:0/20:1(11Z)/20:1(11Z)) + Cytidine monophosphate
PG(16:1(9Z)/20:0) + CDP-DG(20:1(11Z)/20:4(5Z,8Z,11Z,14Z)) => CL(16:1(9Z)/20:0/20:1(11Z)/20:4(5Z,8Z,11Z,14Z)) + Cytidine monophosphate
PG(16:1(9Z)/20:0) + CDP-DG(20:1(11Z)/20:4(8Z,11Z,14Z,17Z)) => CL(16:1(9Z)/20:0/20:1(11Z)/20:4(8Z,11Z,14Z,17Z)) + Cytidine monophosphate
PG(16:1(9Z)/20:0) + CDP-DG(20:1(11Z)/22:0) => CL(16:1(9Z)/20:0/20:1(11Z)/22:0) + Cytidine monophosphate
PG(16:1(9Z)/20:0) + CDP-DG(20:1(11Z)/22:1(13Z)) => CL(16:1(9Z)/20:0/20:1(11Z)/22:1(13Z)) + Cytidine monophosphate
PG(16:1(9Z)/20:0) + CDP-DG(20:4(5Z,8Z,11Z,14Z)/20:4(5Z,8Z,11Z,14Z)) => CL(16:1(9Z)/20:0/20:4(5Z,8Z,11Z,14Z)/20:4(5Z,8Z,11Z,14Z)) + Cytidine monophosphate
PG(16:1(9Z)/20:0) + CDP-DG(20:4(5Z,8Z,11Z,14Z)/20:4(8Z,11Z,14Z,17Z)) => CL(16:1(9Z)/20:0/20:4(5Z,8Z,11Z,14Z)/20:4(8Z,11Z,14Z,17Z)) + Cytidine monophosphate
PG(16:1(9Z)/20:0) + CDP-DG(20:4(5Z,8Z,11Z,14Z)/22:0) => CL(16:1(9Z)/20:0/20:4(5Z,8Z,11Z,14Z)/22:0) + Cytidine monophosphate
PG(16:1(9Z)/20:0) + CDP-DG(20:4(5Z,8Z,11Z,14Z)/22:1(13Z)) => CL(16:1(9Z)/20:0/20:4(5Z,8Z,11Z,14Z)/22:1(13Z)) + Cytidine monophosphate
PG(16:1(9Z)/20:0) + CDP-DG(20:4(8Z,11Z,14Z,17Z)/20:4(8Z,11Z,14Z,17Z)) => CL(16:1(9Z)/20:0/20:4(8Z,11Z,14Z,17Z)/20:4(8Z,11Z,14Z,17Z)) + Cytidine monophosphate
PG(16:1(9Z)/20:0) + CDP-DG(20:4(8Z,11Z,14Z,17Z)/22:0) => CL(16:1(9Z)/20:0/20:4(8Z,11Z,14Z,17Z)/22:0) + Cytidine monophosphate
PG(16:1(9Z)/20:0) + CDP-DG(20:4(8Z,11Z,14Z,17Z)/22:1(13Z)) => CL(16:1(9Z)/20:0/20:4(8Z,11Z,14Z,17Z)/22:1(13Z)) + Cytidine monophosphate
PG(16:1(9Z)/20:0) + CDP-DG(22:0/22:0) => CL(16:1(9Z)/20:0/22:0/22:0) + Cytidine monophosphate
PG(16:1(9Z)/20:0) + CDP-DG(22:0/22:1(13Z)) => CL(16:1(9Z)/20:0/22:0/22:1(13Z)) + Cytidine monophosphate
PG(16:1(9Z)/20:0) + CDP-DG(22:1(13Z)/22:1(13Z)) => CL(16:1(9Z)/20:0/22:1(13Z)/22:1(13Z)) + Cytidine monophosphate
PG(16:1(9Z)/20:1(11Z)) + CDP-DG(20:1(11Z)/20:1(11Z)) => CL(16:1(9Z)/20:1(11Z)/20:1(11Z)/20:1(11Z)) + Cytidine monophosphate
PG(16:1(9Z)/20:1(11Z)) + CDP-DG(20:1(11Z)/20:4(5Z,8Z,11Z,14Z)) => CL(16:1(9Z)/20:1(11Z)/20:1(11Z)/20:4(5Z,8Z,11Z,14Z)) + Cytidine monophosphate
PG(16:1(9Z)/20:1(11Z)) + CDP-DG(20:1(11Z)/20:4(8Z,11Z,14Z,17Z)) => CL(16:1(9Z)/20:1(11Z)/20:1(11Z)/20:4(8Z,11Z,14Z,17Z)) + Cytidine monophosphate
PG(16:1(9Z)/20:1(11Z)) + CDP-DG(20:1(11Z)/22:0) => CL(16:1(9Z)/20:1(11Z)/20:1(11Z)/22:0) + Cytidine monophosphate
PG(16:1(9Z)/20:1(11Z)) + CDP-DG(20:1(11Z)/22:1(13Z)) => CL(16:1(9Z)/20:1(11Z)/20:1(11Z)/22:1(13Z)) + Cytidine monophosphate
PG(16:1(9Z)/20:1(11Z)) + CDP-DG(20:4(5Z,8Z,11Z,14Z)/20:4(5Z,8Z,11Z,14Z)) => CL(16:1(9Z)/20:1(11Z)/20:4(5Z,8Z,11Z,14Z)/20:4(5Z,8Z,11Z,14Z)) + Cytidine monophosphate
PG(16:1(9Z)/20:1(11Z)) + CDP-DG(20:4(5Z,8Z,11Z,14Z)/20:4(8Z,11Z,14Z,17Z)) => CL(16:1(9Z)/20:1(11Z)/20:4(5Z,8Z,11Z,14Z)/20:4(8Z,11Z,14Z,17Z)) + Cytidine monophosphate
PG(16:1(9Z)/20:1(11Z)) + CDP-DG(20:4(5Z,8Z,11Z,14Z)/22:0) => CL(16:1(9Z)/20:1(11Z)/20:4(5Z,8Z,11Z,14Z)/22:0) + Cytidine monophosphate
PG(16:1(9Z)/20:1(11Z)) + CDP-DG(20:4(5Z,8Z,11Z,14Z)/22:1(13Z)) => CL(16:1(9Z)/20:1(11Z)/20:4(5Z,8Z,11Z,14Z)/22:1(13Z)) + Cytidine monophosphate
PG(16:1(9Z)/20:1(11Z)) + CDP-DG(20:4(8Z,11Z,14Z,17Z)/20:4(8Z,11Z,14Z,17Z)) => CL(16:1(9Z)/20:1(11Z)/20:4(8Z,11Z,14Z,17Z)/20:4(8Z,11Z,14Z,17Z)) + Cytidine monophosphate
PG(16:1(9Z)/20:1(11Z)) + CDP-DG(20:4(8Z,11Z,14Z,17Z)/22:0) => CL(16:1(9Z)/20:1(11Z)/20:4(8Z,11Z,14Z,17Z)/22:0) + Cytidine monophosphate
PG(16:1(9Z)/20:1(11Z)) + CDP-DG(20:4(8Z,11Z,14Z,17Z)/22:1(13Z)) => CL(16:1(9Z)/20:1(11Z)/20:4(8Z,11Z,14Z,17Z)/22:1(13Z)) + Cytidine monophosphate
PG(16:1(9Z)/20:1(11Z)) + CDP-DG(22:0/22:0) => CL(16:1(9Z)/20:1(11Z)/22:0/22:0) + Cytidine monophosphate
PG(16:1(9Z)/20:1(11Z)) + CDP-DG(22:0/22:1(13Z)) => CL(16:1(9Z)/20:1(11Z)/22:0/22:1(13Z)) + Cytidine monophosphate
PG(16:1(9Z)/20:1(11Z)) + CDP-DG(22:1(13Z)/22:1(13Z)) => CL(16:1(9Z)/20:1(11Z)/22:1(13Z)/22:1(13Z)) + Cytidine monophosphate
PG(16:1(9Z)/20:4(5Z,8Z,11Z,14Z)) + CDP-DG(20:4(5Z,8Z,11Z,14Z)/20:4(5Z,8Z,11Z,14Z)) => CL(16:1(9Z)/20:4(5Z,8Z,11Z,14Z)/20:4(5Z,8Z,11Z,14Z)/20:4(5Z,8Z,11Z,14Z)) + Cytidine monophosphate
PG(16:1(9Z)/20:4(5Z,8Z,11Z,14Z)) + CDP-DG(20:4(5Z,8Z,11Z,14Z)/20:4(8Z,11Z,14Z,17Z)) => CL(16:1(9Z)/20:4(5Z,8Z,11Z,14Z)/20:4(5Z,8Z,11Z,14Z)/20:4(8Z,11Z,14Z,17Z)) + Cytidine monophosphate
PG(16:1(9Z)/20:4(5Z,8Z,11Z,14Z)) + CDP-DG(20:4(5Z,8Z,11Z,14Z)/22:0) => CL(16:1(9Z)/20:4(5Z,8Z,11Z,14Z)/20:4(5Z,8Z,11Z,14Z)/22:0) + Cytidine monophosphate
PG(16:1(9Z)/20:4(5Z,8Z,11Z,14Z)) + CDP-DG(20:4(5Z,8Z,11Z,14Z)/22:1(13Z)) => CL(16:1(9Z)/20:4(5Z,8Z,11Z,14Z)/20:4(5Z,8Z,11Z,14Z)/22:1(13Z)) + Cytidine monophosphate
PG(16:1(9Z)/20:4(5Z,8Z,11Z,14Z)) + CDP-DG(20:4(8Z,11Z,14Z,17Z)/20:4(8Z,11Z,14Z,17Z)) => CL(16:1(9Z)/20:4(5Z,8Z,11Z,14Z)/20:4(8Z,11Z,14Z,17Z)/20:4(8Z,11Z,14Z,17Z)) + Cytidine monophosphate
PG(16:1(9Z)/20:4(5Z,8Z,11Z,14Z)) + CDP-DG(20:4(8Z,11Z,14Z,17Z)/22:0) => CL(16:1(9Z)/20:4(5Z,8Z,11Z,14Z)/20:4(8Z,11Z,14Z,17Z)/22:0) + Cytidine monophosphate
PG(16:1(9Z)/20:4(5Z,8Z,11Z,14Z)) + CDP-DG(20:4(8Z,11Z,14Z,17Z)/22:1(13Z)) => CL(16:1(9Z)/20:4(5Z,8Z,11Z,14Z)/20:4(8Z,11Z,14Z,17Z)/22:1(13Z)) + Cytidine monophosphate
PG(16:1(9Z)/20:4(5Z,8Z,11Z,14Z)) + CDP-DG(22:0/22:0) => CL(16:1(9Z)/20:4(5Z,8Z,11Z,14Z)/22:0/22:0) + Cytidine monophosphate
PG(16:1(9Z)/20:4(5Z,8Z,11Z,14Z)) + CDP-DG(22:0/22:1(13Z)) => CL(16:1(9Z)/20:4(5Z,8Z,11Z,14Z)/22:0/22:1(13Z)) + Cytidine monophosphate
PG(16:1(9Z)/20:4(5Z,8Z,11Z,14Z)) + CDP-DG(22:1(13Z)/22:1(13Z)) => CL(16:1(9Z)/20:4(5Z,8Z,11Z,14Z)/22:1(13Z)/22:1(13Z)) + Cytidine monophosphate
PG(16:1(9Z)/20:4(8Z,11Z,14Z,17Z)) + CDP-DG(20:4(8Z,11Z,14Z,17Z)/20:4(8Z,11Z,14Z,17Z)) => CL(16:1(9Z)/20:4(8Z,11Z,14Z,17Z)/20:4(8Z,11Z,14Z,17Z)/20:4(8Z,11Z,14Z,17Z)) + Cytidine monophosphate
PG(16:1(9Z)/20:4(8Z,11Z,14Z,17Z)) + CDP-DG(20:4(8Z,11Z,14Z,17Z)/22:0) => CL(16:1(9Z)/20:4(8Z,11Z,14Z,17Z)/20:4(8Z,11Z,14Z,17Z)/22:0) + Cytidine monophosphate
PG(16:1(9Z)/20:4(8Z,11Z,14Z,17Z)) + CDP-DG(20:4(8Z,11Z,14Z,17Z)/22:1(13Z)) => CL(16:1(9Z)/20:4(8Z,11Z,14Z,17Z)/20:4(8Z,11Z,14Z,17Z)/22:1(13Z)) + Cytidine monophosphate
PG(16:1(9Z)/20:4(8Z,11Z,14Z,17Z)) + CDP-DG(22:0/22:0) => CL(16:1(9Z)/20:4(8Z,11Z,14Z,17Z)/22:0/22:0) + Cytidine monophosphate
PG(16:1(9Z)/20:4(8Z,11Z,14Z,17Z)) + CDP-DG(22:0/22:1(13Z)) => CL(16:1(9Z)/20:4(8Z,11Z,14Z,17Z)/22:0/22:1(13Z)) + Cytidine monophosphate
PG(16:1(9Z)/20:4(8Z,11Z,14Z,17Z)) + CDP-DG(22:1(13Z)/22:1(13Z)) => CL(16:1(9Z)/20:4(8Z,11Z,14Z,17Z)/22:1(13Z)/22:1(13Z)) + Cytidine monophosphate
PG(16:1(9Z)/22:0) + CDP-DG(22:0/22:0) => CL(16:1(9Z)/22:0/22:0/22:0) + Cytidine monophosphate
PG(16:1(9Z)/22:0) + CDP-DG(22:0/22:1(13Z)) => CL(16:1(9Z)/22:0/22:0/22:1(13Z)) + Cytidine monophosphate
PG(16:1(9Z)/22:0) + CDP-DG(22:1(13Z)/22:1(13Z)) => CL(16:1(9Z)/22:0/22:1(13Z)/22:1(13Z)) + Cytidine monophosphate
PG(16:1(9Z)/22:1(13Z)) + CDP-DG(22:1(13Z)/22:1(13Z)) => CL(16:1(9Z)/22:1(13Z)/22:1(13Z)/22:1(13Z)) + Cytidine monophosphate
PG(18:0/18:0) + CDP-DG(18:0/18:0) => CL(18:0/18:0/18:0/18:0) + Cytidine monophosphate
PG(18:0/18:0) + CDP-DG(18:0/18:1(9Z)) => CL(18:0/18:0/18:0/18:1(9Z)) + Cytidine monophosphate
PG(18:0/18:0) + CDP-DG(18:0/18:1(11Z)) => CL(18:0/18:0/18:0/18:1(11Z)) + Cytidine monophosphate
PG(18:0/18:0) + CDP-DG(18:0/18:2(9Z,12Z)) => CL(18:0/18:0/18:0/18:2(9Z,12Z)) + Cytidine monophosphate
PG(18:0/18:0) + CDP-DG(18:0/18:3(9Z,12Z,15Z)) => CL(18:0/18:0/18:0/18:3(9Z,12Z,15Z)) + Cytidine monophosphate
PG(18:0/18:0) + CDP-DG(18:0/20:0) => CL(18:0/18:0/18:0/20:0) + Cytidine monophosphate
PG(18:0/18:0) + CDP-DG(18:0/20:1(11Z)) => CL(18:0/18:0/18:0/20:1(11Z)) + Cytidine monophosphate
PG(18:0/18:0) + CDP-DG(18:0/20:4(5Z,8Z,11Z,14Z)) => CL(18:0/18:0/18:0/20:4(5Z,8Z,11Z,14Z)) + Cytidine monophosphate
PG(18:0/18:0) + CDP-DG(18:0/20:4(8Z,11Z,14Z,17Z)) => CL(18:0/18:0/18:0/20:4(8Z,11Z,14Z,17Z)) + Cytidine monophosphate
PG(18:0/18:0) + CDP-DG(18:0/22:0) => CL(18:0/18:0/18:0/22:0) + Cytidine monophosphate
PG(18:0/18:0) + CDP-DG(18:0/22:1(13Z)) => CL(18:0/18:0/18:0/22:1(13Z)) + Cytidine monophosphate
PG(18:0/18:0) + CDP-DG(18:1(9Z)/18:1(9Z)) => CL(18:0/18:0/18:1(9Z)/18:1(9Z)) + Cytidine monophosphate
PG(18:0/18:0) + CDP-DG(18:1(9Z)/18:1(11Z)) => CL(18:0/18:0/18:1(9Z)/18:1(11Z)) + Cytidine monophosphate
PG(18:0/18:0) + CDP-DG(18:1(9Z)/18:2(9Z,12Z)) => CL(18:0/18:0/18:1(9Z)/18:2(9Z,12Z)) + Cytidine monophosphate
PG(18:0/18:0) + CDP-DG(18:1(9Z)/18:3(9Z,12Z,15Z)) => CL(18:0/18:0/18:1(9Z)/18:3(9Z,12Z,15Z)) + Cytidine monophosphate
PG(18:0/18:0) + CDP-DG(18:1(9Z)/20:0) => CL(18:0/18:0/18:1(9Z)/20:0) + Cytidine monophosphate
PG(18:0/18:0) + CDP-DG(18:1(9Z)/20:1(11Z)) => CL(18:0/18:0/18:1(9Z)/20:1(11Z)) + Cytidine monophosphate
PG(18:0/18:0) + CDP-DG(18:1(9Z)/20:4(5Z,8Z,11Z,14Z)) => CL(18:0/18:0/18:1(9Z)/20:4(5Z,8Z,11Z,14Z)) + Cytidine monophosphate
PG(18:0/18:0) + CDP-DG(18:1(9Z)/20:4(8Z,11Z,14Z,17Z)) => CL(18:0/18:0/18:1(9Z)/20:4(8Z,11Z,14Z,17Z)) + Cytidine monophosphate
PG(18:0/18:0) + CDP-DG(18:1(9Z)/22:0) => CL(18:0/18:0/18:1(9Z)/22:0) + Cytidine monophosphate
PG(18:0/18:0) + CDP-DG(18:1(9Z)/22:1(13Z)) => CL(18:0/18:0/18:1(9Z)/22:1(13Z)) + Cytidine monophosphate
PG(18:0/18:0) + CDP-DG(18:1(11Z)/18:1(11Z)) => CL(18:0/18:0/18:1(11Z)/18:1(11Z)) + Cytidine monophosphate
PG(18:0/18:0) + CDP-DG(18:1(11Z)/18:2(9Z,12Z)) => CL(18:0/18:0/18:1(11Z)/18:2(9Z,12Z)) + Cytidine monophosphate
PG(18:0/18:0) + CDP-DG(18:1(11Z)/18:3(9Z,12Z,15Z)) => CL(18:0/18:0/18:1(11Z)/18:3(9Z,12Z,15Z)) + Cytidine monophosphate
PG(18:0/18:0) + CDP-DG(18:1(11Z)/20:0) => CL(18:0/18:0/18:1(11Z)/20:0) + Cytidine monophosphate
PG(18:0/18:0) + CDP-DG(18:1(11Z)/20:1(11Z)) => CL(18:0/18:0/18:1(11Z)/20:1(11Z)) + Cytidine monophosphate
PG(18:0/18:0) + CDP-DG(18:1(11Z)/20:4(5Z,8Z,11Z,14Z)) => CL(18:0/18:0/18:1(11Z)/20:4(5Z,8Z,11Z,14Z)) + Cytidine monophosphate
PG(18:0/18:0) + CDP-DG(18:1(11Z)/20:4(8Z,11Z,14Z,17Z)) => CL(18:0/18:0/18:1(11Z)/20:4(8Z,11Z,14Z,17Z)) + Cytidine monophosphate
PG(18:0/18:0) + CDP-DG(18:1(11Z)/22:0) => CL(18:0/18:0/18:1(11Z)/22:0) + Cytidine monophosphate
PG(18:0/18:0) + CDP-DG(18:1(11Z)/22:1(13Z)) => CL(18:0/18:0/18:1(11Z)/22:1(13Z)) + Cytidine monophosphate
PG(18:0/18:0) + CDP-DG(18:2(9Z,12Z)/18:2(9Z,12Z)) => CL(18:0/18:0/18:2(9Z,12Z)/18:2(9Z,12Z)) + Cytidine monophosphate
PG(18:0/18:0) + CDP-DG(18:2(9Z,12Z)/18:3(9Z,12Z,15Z)) => CL(18:0/18:0/18:2(9Z,12Z)/18:3(9Z,12Z,15Z)) + Cytidine monophosphate
PG(18:0/18:0) + CDP-DG(18:2(9Z,12Z)/20:0) => CL(18:0/18:0/18:2(9Z,12Z)/20:0) + Cytidine monophosphate
PG(18:0/18:0) + CDP-DG(18:2(9Z,12Z)/20:1(11Z)) => CL(18:0/18:0/18:2(9Z,12Z)/20:1(11Z)) + Cytidine monophosphate
PG(18:0/18:0) + CDP-DG(18:2(9Z,12Z)/20:4(5Z,8Z,11Z,14Z)) => CL(18:0/18:0/18:2(9Z,12Z)/20:4(5Z,8Z,11Z,14Z)) + Cytidine monophosphate
PG(18:0/18:0) + CDP-DG(18:2(9Z,12Z)/20:4(8Z,11Z,14Z,17Z)) => CL(18:0/18:0/18:2(9Z,12Z)/20:4(8Z,11Z,14Z,17Z)) + Cytidine monophosphate
PG(18:0/18:0) + CDP-DG(18:2(9Z,12Z)/22:0) => CL(18:0/18:0/18:2(9Z,12Z)/22:0) + Cytidine monophosphate
PG(18:0/18:0) + CDP-DG(18:2(9Z,12Z)/22:1(13Z)) => CL(18:0/18:0/18:2(9Z,12Z)/22:1(13Z)) + Cytidine monophosphate
PG(18:0/18:0) + CDP-DG(18:3(9Z,12Z,15Z)/18:3(9Z,12Z,15Z)) => CL(18:0/18:0/18:3(9Z,12Z,15Z)/18:3(9Z,12Z,15Z)) + Cytidine monophosphate
PG(18:0/18:0) + CDP-DG(18:3(9Z,12Z,15Z)/20:0) => CL(18:0/18:0/18:3(9Z,12Z,15Z)/20:0) + Cytidine monophosphate
PG(18:0/18:0) + CDP-DG(18:3(9Z,12Z,15Z)/20:1(11Z)) => CL(18:0/18:0/18:3(9Z,12Z,15Z)/20:1(11Z)) + Cytidine monophosphate
PG(18:0/18:0) + CDP-DG(18:3(9Z,12Z,15Z)/20:4(5Z,8Z,11Z,14Z)) => CL(18:0/18:0/18:3(9Z,12Z,15Z)/20:4(5Z,8Z,11Z,14Z)) + Cytidine monophosphate
PG(18:0/18:0) + CDP-DG(18:3(9Z,12Z,15Z)/20:4(8Z,11Z,14Z,17Z)) => CL(18:0/18:0/18:3(9Z,12Z,15Z)/20:4(8Z,11Z,14Z,17Z)) + Cytidine monophosphate
PG(18:0/18:0) + CDP-DG(18:3(9Z,12Z,15Z)/22:0) => CL(18:0/18:0/18:3(9Z,12Z,15Z)/22:0) + Cytidine monophosphate
PG(18:0/18:0) + CDP-DG(18:3(9Z,12Z,15Z)/22:1(13Z)) => CL(18:0/18:0/18:3(9Z,12Z,15Z)/22:1(13Z)) + Cytidine monophosphate
PG(18:0/18:0) + CDP-DG(20:0/20:0) => CL(18:0/18:0/20:0/20:0) + Cytidine monophosphate
PG(18:0/18:0) + CDP-DG(20:0/20:1(11Z)) => CL(18:0/18:0/20:0/20:1(11Z)) + Cytidine monophosphate
PG(18:0/18:0) + CDP-DG(20:0/20:4(5Z,8Z,11Z,14Z)) => CL(18:0/18:0/20:0/20:4(5Z,8Z,11Z,14Z)) + Cytidine monophosphate
PG(18:0/18:0) + CDP-DG(20:0/20:4(8Z,11Z,14Z,17Z)) => CL(18:0/18:0/20:0/20:4(8Z,11Z,14Z,17Z)) + Cytidine monophosphate
PG(18:0/18:0) + CDP-DG(20:0/22:0) => CL(18:0/18:0/20:0/22:0) + Cytidine monophosphate
PG(18:0/18:0) + CDP-DG(20:0/22:1(13Z)) => CL(18:0/18:0/20:0/22:1(13Z)) + Cytidine monophosphate
PG(18:0/18:0) + CDP-DG(20:1(11Z)/20:1(11Z)) => CL(18:0/18:0/20:1(11Z)/20:1(11Z)) + Cytidine monophosphate
PG(18:0/18:0) + CDP-DG(20:1(11Z)/20:4(5Z,8Z,11Z,14Z)) => CL(18:0/18:0/20:1(11Z)/20:4(5Z,8Z,11Z,14Z)) + Cytidine monophosphate
PG(18:0/18:0) + CDP-DG(20:1(11Z)/20:4(8Z,11Z,14Z,17Z)) => CL(18:0/18:0/20:1(11Z)/20:4(8Z,11Z,14Z,17Z)) + Cytidine monophosphate
PG(18:0/18:0) + CDP-DG(20:1(11Z)/22:0) => CL(18:0/18:0/20:1(11Z)/22:0) + Cytidine monophosphate
PG(18:0/18:0) + CDP-DG(20:1(11Z)/22:1(13Z)) => CL(18:0/18:0/20:1(11Z)/22:1(13Z)) + Cytidine monophosphate
PG(18:0/18:0) + CDP-DG(20:4(5Z,8Z,11Z,14Z)/20:4(5Z,8Z,11Z,14Z)) => CL(18:0/18:0/20:4(5Z,8Z,11Z,14Z)/20:4(5Z,8Z,11Z,14Z)) + Cytidine monophosphate
PG(18:0/18:0) + CDP-DG(20:4(5Z,8Z,11Z,14Z)/20:4(8Z,11Z,14Z,17Z)) => CL(18:0/18:0/20:4(5Z,8Z,11Z,14Z)/20:4(8Z,11Z,14Z,17Z)) + Cytidine monophosphate
PG(18:0/18:0) + CDP-DG(20:4(5Z,8Z,11Z,14Z)/22:0) => CL(18:0/18:0/20:4(5Z,8Z,11Z,14Z)/22:0) + Cytidine monophosphate
PG(18:0/18:0) + CDP-DG(20:4(5Z,8Z,11Z,14Z)/22:1(13Z)) => CL(18:0/18:0/20:4(5Z,8Z,11Z,14Z)/22:1(13Z)) + Cytidine monophosphate
PG(18:0/18:0) + CDP-DG(20:4(8Z,11Z,14Z,17Z)/20:4(8Z,11Z,14Z,17Z)) => CL(18:0/18:0/20:4(8Z,11Z,14Z,17Z)/20:4(8Z,11Z,14Z,17Z)) + Cytidine monophosphate
PG(18:0/18:0) + CDP-DG(20:4(8Z,11Z,14Z,17Z)/22:0) => CL(18:0/18:0/20:4(8Z,11Z,14Z,17Z)/22:0) + Cytidine monophosphate
PG(18:0/18:0) + CDP-DG(20:4(8Z,11Z,14Z,17Z)/22:1(13Z)) => CL(18:0/18:0/20:4(8Z,11Z,14Z,17Z)/22:1(13Z)) + Cytidine monophosphate
PG(18:0/18:0) + CDP-DG(22:0/22:0) => CL(18:0/18:0/22:0/22:0) + Cytidine monophosphate
PG(18:0/18:0) + CDP-DG(22:0/22:1(13Z)) => CL(18:0/18:0/22:0/22:1(13Z)) + Cytidine monophosphate
PG(18:0/18:0) + CDP-DG(22:1(13Z)/22:1(13Z)) => CL(18:0/18:0/22:1(13Z)/22:1(13Z)) + Cytidine monophosphate
PG(18:0/18:1(9Z)) + CDP-DG(18:1(9Z)/18:1(9Z)) => CL(18:0/18:1(9Z)/18:1(9Z)/18:1(9Z)) + Cytidine monophosphate
PG(18:0/18:1(9Z)) + CDP-DG(18:1(9Z)/18:1(11Z)) => CL(18:0/18:1(9Z)/18:1(9Z)/18:1(11Z)) + Cytidine monophosphate
PG(18:0/18:1(9Z)) + CDP-DG(18:1(9Z)/18:2(9Z,12Z)) => CL(18:0/18:1(9Z)/18:1(9Z)/18:2(9Z,12Z)) + Cytidine monophosphate
PG(18:0/18:1(9Z)) + CDP-DG(18:1(9Z)/18:3(9Z,12Z,15Z)) => CL(18:0/18:1(9Z)/18:1(9Z)/18:3(9Z,12Z,15Z)) + Cytidine monophosphate
PG(18:0/18:1(9Z)) + CDP-DG(18:1(9Z)/20:0) => CL(18:0/18:1(9Z)/18:1(9Z)/20:0) + Cytidine monophosphate
PG(18:0/18:1(9Z)) + CDP-DG(18:1(9Z)/20:1(11Z)) => CL(18:0/18:1(9Z)/18:1(9Z)/20:1(11Z)) + Cytidine monophosphate
PG(18:0/18:1(9Z)) + CDP-DG(18:1(9Z)/20:4(5Z,8Z,11Z,14Z)) => CL(18:0/18:1(9Z)/18:1(9Z)/20:4(5Z,8Z,11Z,14Z)) + Cytidine monophosphate
PG(18:0/18:1(9Z)) + CDP-DG(18:1(9Z)/20:4(8Z,11Z,14Z,17Z)) => CL(18:0/18:1(9Z)/18:1(9Z)/20:4(8Z,11Z,14Z,17Z)) + Cytidine monophosphate
PG(18:0/18:1(9Z)) + CDP-DG(18:1(9Z)/22:0) => CL(18:0/18:1(9Z)/18:1(9Z)/22:0) + Cytidine monophosphate
PG(18:0/18:1(9Z)) + CDP-DG(18:1(9Z)/22:1(13Z)) => CL(18:0/18:1(9Z)/18:1(9Z)/22:1(13Z)) + Cytidine monophosphate
PG(18:0/18:1(9Z)) + CDP-DG(18:1(11Z)/18:1(11Z)) => CL(18:0/18:1(9Z)/18:1(11Z)/18:1(11Z)) + Cytidine monophosphate
PG(18:0/18:1(9Z)) + CDP-DG(18:1(11Z)/18:2(9Z,12Z)) => CL(18:0/18:1(9Z)/18:1(11Z)/18:2(9Z,12Z)) + Cytidine monophosphate
PG(18:0/18:1(9Z)) + CDP-DG(18:1(11Z)/18:3(9Z,12Z,15Z)) => CL(18:0/18:1(9Z)/18:1(11Z)/18:3(9Z,12Z,15Z)) + Cytidine monophosphate
PG(18:0/18:1(9Z)) + CDP-DG(18:1(11Z)/20:0) => CL(18:0/18:1(9Z)/18:1(11Z)/20:0) + Cytidine monophosphate
PG(18:0/18:1(9Z)) + CDP-DG(18:1(11Z)/20:1(11Z)) => CL(18:0/18:1(9Z)/18:1(11Z)/20:1(11Z)) + Cytidine monophosphate
PG(18:0/18:1(9Z)) + CDP-DG(18:1(11Z)/20:4(5Z,8Z,11Z,14Z)) => CL(18:0/18:1(9Z)/18:1(11Z)/20:4(5Z,8Z,11Z,14Z)) + Cytidine monophosphate
PG(18:0/18:1(9Z)) + CDP-DG(18:1(11Z)/20:4(8Z,11Z,14Z,17Z)) => CL(18:0/18:1(9Z)/18:1(11Z)/20:4(8Z,11Z,14Z,17Z)) + Cytidine monophosphate
PG(18:0/18:1(9Z)) + CDP-DG(18:1(11Z)/22:0) => CL(18:0/18:1(9Z)/18:1(11Z)/22:0) + Cytidine monophosphate
PG(18:0/18:1(9Z)) + CDP-DG(18:1(11Z)/22:1(13Z)) => CL(18:0/18:1(9Z)/18:1(11Z)/22:1(13Z)) + Cytidine monophosphate
PG(18:0/18:1(9Z)) + CDP-DG(18:2(9Z,12Z)/18:2(9Z,12Z)) => CL(18:0/18:1(9Z)/18:2(9Z,12Z)/18:2(9Z,12Z)) + Cytidine monophosphate
PG(18:0/18:1(9Z)) + CDP-DG(18:2(9Z,12Z)/18:3(9Z,12Z,15Z)) => CL(18:0/18:1(9Z)/18:2(9Z,12Z)/18:3(9Z,12Z,15Z)) + Cytidine monophosphate
PG(18:0/18:1(9Z)) + CDP-DG(18:2(9Z,12Z)/20:0) => CL(18:0/18:1(9Z)/18:2(9Z,12Z)/20:0) + Cytidine monophosphate
PG(18:0/18:1(9Z)) + CDP-DG(18:2(9Z,12Z)/20:1(11Z)) => CL(18:0/18:1(9Z)/18:2(9Z,12Z)/20:1(11Z)) + Cytidine monophosphate
PG(18:0/18:1(9Z)) + CDP-DG(18:2(9Z,12Z)/20:4(5Z,8Z,11Z,14Z)) => CL(18:0/18:1(9Z)/18:2(9Z,12Z)/20:4(5Z,8Z,11Z,14Z)) + Cytidine monophosphate
PG(18:0/18:1(9Z)) + CDP-DG(18:2(9Z,12Z)/20:4(8Z,11Z,14Z,17Z)) => CL(18:0/18:1(9Z)/18:2(9Z,12Z)/20:4(8Z,11Z,14Z,17Z)) + Cytidine monophosphate
PG(18:0/18:1(9Z)) + CDP-DG(18:2(9Z,12Z)/22:0) => CL(18:0/18:1(9Z)/18:2(9Z,12Z)/22:0) + Cytidine monophosphate
PG(18:0/18:1(9Z)) + CDP-DG(18:2(9Z,12Z)/22:1(13Z)) => CL(18:0/18:1(9Z)/18:2(9Z,12Z)/22:1(13Z)) + Cytidine monophosphate
PG(18:0/18:1(9Z)) + CDP-DG(18:3(9Z,12Z,15Z)/18:3(9Z,12Z,15Z)) => CL(18:0/18:1(9Z)/18:3(9Z,12Z,15Z)/18:3(9Z,12Z,15Z)) + Cytidine monophosphate
PG(18:0/18:1(9Z)) + CDP-DG(18:3(9Z,12Z,15Z)/20:0) => CL(18:0/18:1(9Z)/18:3(9Z,12Z,15Z)/20:0) + Cytidine monophosphate
PG(18:0/18:1(9Z)) + CDP-DG(18:3(9Z,12Z,15Z)/20:1(11Z)) => CL(18:0/18:1(9Z)/18:3(9Z,12Z,15Z)/20:1(11Z)) + Cytidine monophosphate
PG(18:0/18:1(9Z)) + CDP-DG(18:3(9Z,12Z,15Z)/20:4(5Z,8Z,11Z,14Z)) => CL(18:0/18:1(9Z)/18:3(9Z,12Z,15Z)/20:4(5Z,8Z,11Z,14Z)) + Cytidine monophosphate
PG(18:0/18:1(9Z)) + CDP-DG(18:3(9Z,12Z,15Z)/20:4(8Z,11Z,14Z,17Z)) => CL(18:0/18:1(9Z)/18:3(9Z,12Z,15Z)/20:4(8Z,11Z,14Z,17Z)) + Cytidine monophosphate
PG(18:0/18:1(9Z)) + CDP-DG(18:3(9Z,12Z,15Z)/22:0) => CL(18:0/18:1(9Z)/18:3(9Z,12Z,15Z)/22:0) + Cytidine monophosphate
PG(18:0/18:1(9Z)) + CDP-DG(18:3(9Z,12Z,15Z)/22:1(13Z)) => CL(18:0/18:1(9Z)/18:3(9Z,12Z,15Z)/22:1(13Z)) + Cytidine monophosphate
PG(18:0/18:1(9Z)) + CDP-DG(20:0/20:0) => CL(18:0/18:1(9Z)/20:0/20:0) + Cytidine monophosphate
PG(18:0/18:1(9Z)) + CDP-DG(20:0/20:1(11Z)) => CL(18:0/18:1(9Z)/20:0/20:1(11Z)) + Cytidine monophosphate
PG(18:0/18:1(9Z)) + CDP-DG(20:0/20:4(5Z,8Z,11Z,14Z)) => CL(18:0/18:1(9Z)/20:0/20:4(5Z,8Z,11Z,14Z)) + Cytidine monophosphate
PG(18:0/18:1(9Z)) + CDP-DG(20:0/20:4(8Z,11Z,14Z,17Z)) => CL(18:0/18:1(9Z)/20:0/20:4(8Z,11Z,14Z,17Z)) + Cytidine monophosphate
PG(18:0/18:1(9Z)) + CDP-DG(20:0/22:0) => CL(18:0/18:1(9Z)/20:0/22:0) + Cytidine monophosphate
PG(18:0/18:1(9Z)) + CDP-DG(20:0/22:1(13Z)) => CL(18:0/18:1(9Z)/20:0/22:1(13Z)) + Cytidine monophosphate
PG(18:0/18:1(9Z)) + CDP-DG(20:1(11Z)/20:1(11Z)) => CL(18:0/18:1(9Z)/20:1(11Z)/20:1(11Z)) + Cytidine monophosphate
PG(18:0/18:1(9Z)) + CDP-DG(20:1(11Z)/20:4(5Z,8Z,11Z,14Z)) => CL(18:0/18:1(9Z)/20:1(11Z)/20:4(5Z,8Z,11Z,14Z)) + Cytidine monophosphate
PG(18:0/18:1(9Z)) + CDP-DG(20:1(11Z)/20:4(8Z,11Z,14Z,17Z)) => CL(18:0/18:1(9Z)/20:1(11Z)/20:4(8Z,11Z,14Z,17Z)) + Cytidine monophosphate
PG(18:0/18:1(9Z)) + CDP-DG(20:1(11Z)/22:0) => CL(18:0/18:1(9Z)/20:1(11Z)/22:0) + Cytidine monophosphate
PG(18:0/18:1(9Z)) + CDP-DG(20:1(11Z)/22:1(13Z)) => CL(18:0/18:1(9Z)/20:1(11Z)/22:1(13Z)) + Cytidine monophosphate
PG(18:0/18:1(9Z)) + CDP-DG(20:4(5Z,8Z,11Z,14Z)/20:4(5Z,8Z,11Z,14Z)) => CL(18:0/18:1(9Z)/20:4(5Z,8Z,11Z,14Z)/20:4(5Z,8Z,11Z,14Z)) + Cytidine monophosphate
PG(18:0/18:1(9Z)) + CDP-DG(20:4(5Z,8Z,11Z,14Z)/20:4(8Z,11Z,14Z,17Z)) => CL(18:0/18:1(9Z)/20:4(5Z,8Z,11Z,14Z)/20:4(8Z,11Z,14Z,17Z)) + Cytidine monophosphate
PG(18:0/18:1(9Z)) + CDP-DG(20:4(5Z,8Z,11Z,14Z)/22:0) => CL(18:0/18:1(9Z)/20:4(5Z,8Z,11Z,14Z)/22:0) + Cytidine monophosphate
PG(18:0/18:1(9Z)) + CDP-DG(20:4(5Z,8Z,11Z,14Z)/22:1(13Z)) => CL(18:0/18:1(9Z)/20:4(5Z,8Z,11Z,14Z)/22:1(13Z)) + Cytidine monophosphate
PG(18:0/18:1(9Z)) + CDP-DG(20:4(8Z,11Z,14Z,17Z)/20:4(8Z,11Z,14Z,17Z)) => CL(18:0/18:1(9Z)/20:4(8Z,11Z,14Z,17Z)/20:4(8Z,11Z,14Z,17Z)) + Cytidine monophosphate
PG(18:0/18:1(9Z)) + CDP-DG(20:4(8Z,11Z,14Z,17Z)/22:0) => CL(18:0/18:1(9Z)/20:4(8Z,11Z,14Z,17Z)/22:0) + Cytidine monophosphate
PG(18:0/18:1(9Z)) + CDP-DG(20:4(8Z,11Z,14Z,17Z)/22:1(13Z)) => CL(18:0/18:1(9Z)/20:4(8Z,11Z,14Z,17Z)/22:1(13Z)) + Cytidine monophosphate
PG(18:0/18:1(9Z)) + CDP-DG(22:0/22:0) => CL(18:0/18:1(9Z)/22:0/22:0) + Cytidine monophosphate
PG(18:0/18:1(9Z)) + CDP-DG(22:0/22:1(13Z)) => CL(18:0/18:1(9Z)/22:0/22:1(13Z)) + Cytidine monophosphate
PG(18:0/18:1(9Z)) + CDP-DG(22:1(13Z)/22:1(13Z)) => CL(18:0/18:1(9Z)/22:1(13Z)/22:1(13Z)) + Cytidine monophosphate
PG(18:0/18:1(11Z)) + CDP-DG(18:1(11Z)/18:1(11Z)) => CL(18:0/18:1(11Z)/18:1(11Z)/18:1(11Z)) + Cytidine monophosphate
PG(18:0/18:1(11Z)) + CDP-DG(18:1(11Z)/18:2(9Z,12Z)) => CL(18:0/18:1(11Z)/18:1(11Z)/18:2(9Z,12Z)) + Cytidine monophosphate
PG(18:0/18:1(11Z)) + CDP-DG(18:1(11Z)/18:3(9Z,12Z,15Z)) => CL(18:0/18:1(11Z)/18:1(11Z)/18:3(9Z,12Z,15Z)) + Cytidine monophosphate
PG(18:0/18:1(11Z)) + CDP-DG(18:1(11Z)/20:0) => CL(18:0/18:1(11Z)/18:1(11Z)/20:0) + Cytidine monophosphate
PG(18:0/18:1(11Z)) + CDP-DG(18:1(11Z)/20:1(11Z)) => CL(18:0/18:1(11Z)/18:1(11Z)/20:1(11Z)) + Cytidine monophosphate
PG(18:0/18:1(11Z)) + CDP-DG(18:1(11Z)/20:4(5Z,8Z,11Z,14Z)) => CL(18:0/18:1(11Z)/18:1(11Z)/20:4(5Z,8Z,11Z,14Z)) + Cytidine monophosphate
PG(18:0/18:1(11Z)) + CDP-DG(18:1(11Z)/20:4(8Z,11Z,14Z,17Z)) => CL(18:0/18:1(11Z)/18:1(11Z)/20:4(8Z,11Z,14Z,17Z)) + Cytidine monophosphate
PG(18:0/18:1(11Z)) + CDP-DG(18:1(11Z)/22:0) => CL(18:0/18:1(11Z)/18:1(11Z)/22:0) + Cytidine monophosphate
PG(18:0/18:1(11Z)) + CDP-DG(18:1(11Z)/22:1(13Z)) => CL(18:0/18:1(11Z)/18:1(11Z)/22:1(13Z)) + Cytidine monophosphate
PG(18:0/18:1(11Z)) + CDP-DG(18:2(9Z,12Z)/18:2(9Z,12Z)) => CL(18:0/18:1(11Z)/18:2(9Z,12Z)/18:2(9Z,12Z)) + Cytidine monophosphate
PG(18:0/18:1(11Z)) + CDP-DG(18:2(9Z,12Z)/18:3(9Z,12Z,15Z)) => CL(18:0/18:1(11Z)/18:2(9Z,12Z)/18:3(9Z,12Z,15Z)) + Cytidine monophosphate
PG(18:0/18:1(11Z)) + CDP-DG(18:2(9Z,12Z)/20:0) => CL(18:0/18:1(11Z)/18:2(9Z,12Z)/20:0) + Cytidine monophosphate
PG(18:0/18:1(11Z)) + CDP-DG(18:2(9Z,12Z)/20:1(11Z)) => CL(18:0/18:1(11Z)/18:2(9Z,12Z)/20:1(11Z)) + Cytidine monophosphate
PG(18:0/18:1(11Z)) + CDP-DG(18:2(9Z,12Z)/20:4(5Z,8Z,11Z,14Z)) => CL(18:0/18:1(11Z)/18:2(9Z,12Z)/20:4(5Z,8Z,11Z,14Z)) + Cytidine monophosphate
PG(18:0/18:1(11Z)) + CDP-DG(18:2(9Z,12Z)/20:4(8Z,11Z,14Z,17Z)) => CL(18:0/18:1(11Z)/18:2(9Z,12Z)/20:4(8Z,11Z,14Z,17Z)) + Cytidine monophosphate
PG(18:0/18:1(11Z)) + CDP-DG(18:2(9Z,12Z)/22:0) => CL(18:0/18:1(11Z)/18:2(9Z,12Z)/22:0) + Cytidine monophosphate
PG(18:0/18:1(11Z)) + CDP-DG(18:2(9Z,12Z)/22:1(13Z)) => CL(18:0/18:1(11Z)/18:2(9Z,12Z)/22:1(13Z)) + Cytidine monophosphate
PG(18:0/18:1(11Z)) + CDP-DG(18:3(9Z,12Z,15Z)/18:3(9Z,12Z,15Z)) => CL(18:0/18:1(11Z)/18:3(9Z,12Z,15Z)/18:3(9Z,12Z,15Z)) + Cytidine monophosphate
PG(18:0/18:1(11Z)) + CDP-DG(18:3(9Z,12Z,15Z)/20:0) => CL(18:0/18:1(11Z)/18:3(9Z,12Z,15Z)/20:0) + Cytidine monophosphate
PG(18:0/18:1(11Z)) + CDP-DG(18:3(9Z,12Z,15Z)/20:1(11Z)) => CL(18:0/18:1(11Z)/18:3(9Z,12Z,15Z)/20:1(11Z)) + Cytidine monophosphate
PG(18:0/18:1(11Z)) + CDP-DG(18:3(9Z,12Z,15Z)/20:4(5Z,8Z,11Z,14Z)) => CL(18:0/18:1(11Z)/18:3(9Z,12Z,15Z)/20:4(5Z,8Z,11Z,14Z)) + Cytidine monophosphate

Enzyme or complex: Cardiolipin synthase (Probable cardiolipin synthase (CMP-forming), CLS, UniProt Q9VBN4) (part 15 of 20)